# Cardiolipin Biosynthesis CL(i-15:0/i-16:0/23:0/23:0) (PW545557)

Organism: Mus musculus
Category: Metabolic
Propagated by homology from PW465688

## Description
Cardiolipin (CL) is an important component of the inner mitochondrial membrane where it constitutes about 20% of the total lipid composition. It is essential for the optimal function of numerous enzymes that are involved in mitochondrial energy metabolism (Wikipedia). Cardiolipin biosynthesis occurs mainly in the mitochondria, but there also exists an alternative synthesis route for CDP-diacylglycerol that takes place in the endoplasmic reticulum. This second route may supplement this pathway. All membrane-localized enzymes are coloured dark green in the image. First, dihydroxyacetone phosphate (or glycerone phosphate) from glycolysis is used by the cytosolic enzyme glycerol-3-phosphate dehydrogenase [NAD(+)] to synthesize sn-glycerol 3-phosphate. Second, the mitochondrial outer membrane enzyme glycerol-3-phosphate acyltransferase esterifies an acyl-group to the sn-1 position of sn-glycerol 3-phosphate to form 1-acyl-sn-glycerol 3-phosphate (lysophosphatidic acid or LPA). Third, the enzyme 1-acyl-sn-glycerol-3-phosphate acyltransferase converts LPA into phosphatidic acid (PA or 1,2-diacyl-sn-glycerol 3-phosphate) by esterifying an acyl-group to the sn-2 position of the glycerol backbone. PA is then transferred to the inner mitochondrial membrane to continue cardiolipin synthesis. Fourth, magnesium-dependent phosphatidate cytidylyltransferase catalyzes the conversion of PA into CDP-diacylglycerol. Fifth, CDP-diacylglycerol--glycerol-3-phosphate 3-phosphatidyltransferase synthesizes phosphatidylglycerophosphate (PGP). Sixth, phosphatidylglycerophosphatase and protein-tyrosine phosphatase dephosphorylates PGP to form phosphatidylglycerol (PG). Last, cardiolipin synthase catalyzes the synthesis of cardiolipin by transferring a phosphatidyl group from a second CDP-diacylglycerol to PG. It requires a divalent metal cation cofactor.

## Reactions among these elements
1. Dihydroxyacetone phosphate + NADH => Glycerol 3-phosphate + NAD; catalysed by Glycerol-3-phosphate dehydrogenase [NAD(+)], cytoplasmic (Gpd1)
2. Isopentadecanoyl-CoA + Glycerol 3-phosphate => Coenzyme A + LysoPA(i-15:0/0:0); catalysed by Glycerol-3-phosphate acyltransferase

## Proteins
Glycerol-3-phosphate dehydrogenase [NAD(+)], cytoplasmic (Gpd1, P13707); Glycerol-3-phosphate dehydrogenase [NAD(+)], cytoplasmic (Gpd1, Q5DTS5); 1-Acyl-sn-glycerol-3-phosphate acyltransferase epsilon (Agpat5, Q9D1E8); 1-acyl-sn-glycerol-3-phosphate acyltransferase epsilon (Agpat5, Q8CGN6); Phosphatidate cytidylyltransferase 2 (Cds2, Q99L43); Phosphatidate cytidylyltransferase 2 (Cds2, Q6NSU1); CDP-diacylglycerol--glycerol-3-phosphate 3-phosphatidyltransferase, mitochondrial (Pgs1, Q8BHF7); CDP-diacylglycerol--glycerol-3-phosphate 3-phosphatidyltransferase, mitochondrial (Pgs1, Q8R4R7); Phosphatidylglycerophosphatase and protein-tyrosine phosphatase 1 (Ptpmt1, Q66GT5); Phosphatidylglycerophosphatase and protein-tyrosine phosphatase 1 (Ptpmt1, Q9D622); Glycerol-3-phosphate acyltransferase; Cardiolipin synthase

## Genes in the diagram
Gpam, Crls1

## Metabolites
CDP-DG(i-15:0/i-16:0); Coenzyme A; Cytidine monophosphate; Cytidine triphosphate; Dihydroxyacetone phosphate; Glycerol 3-phosphate; Hydrogen Ion; Isohexadecanoyl-CoA; Isopentadecanoyl-CoA; LysoPA(i-15:0/0:0); NAD; NADH; PG(16:0/16:0); Phosphate; Pyrophosphate; Water